One carbon pool by folate in Aeromonas veronii
Subsystem of 654.213 (emmamglass/ProbioticsAndWomensHealth), a genome-scale metabolic model of Aeromonas veronii. It holds 15 reactions and 20 genes.
The model file names no subsystems; reactions are grouped by the subsystem or pathway that their identifiers have in BiGG, VMH, KEGG or MetaCyc, so a group may be only a fragment of its pathway.
The model names genes by KEGG entries, such as nio:NITINOP_1918. These are probably homologs, not this organism's own genes.

reaction | equation | compartment | EC | gene rule | PMID
RXN-6321 | 5-Formyltetrahydrofolate + H+ -> H2O + 5-10-Methenyltetrahydrofolate | cytosol | 2.1.2.10 | nio:NITINOP_1918 or avr:B565_1477 | -
N2-Formyl-N1-(5-phospho-D-ribosyl)glycinamide formyltransferase | Tetrahydrofolate + 2 H+ + N-Formyl-GAR <-> 5-10-Methenyltetrahydrofolate + GAR + H2O | cytosol | 2.1.2.2 | avr:B565_1810 or avr:B565_2586 | -
Methenyltetrahydrofolate Cyclohydrolase | H+ + 10-Formyltetrahydrofolate <-> H2O + 5-10-Methenyltetrahydrofolate | cytosol | 3.5.4.9 | avo:AMS64_11200 | -
Methylenetetrahydrofolate Dehydrogenase (Nadp+) | NADPH + 5-10-Methenyltetrahydrofolate <-> NADP + 5-10-Methylenetetrahydrofolate | cytosol | 1.5.1.5 | avo:AMS64_11200 | -
5-Methyltetrahydrofolate:Nad+ Oxidoreductase | NADH + H+ + 5-10-Methylenetetrahydrofolate <-> 5-Methyltetrahydrofolate + NAD | cytosol | 1.5.1.20 | avr:B565_0439 | -
5,10-methylenetetrahydrofolate reductase (FADH)-(NADP) | NADPH + H+ + 5-10-Methylenetetrahydrofolate <-> NADP + 5-Methyltetrahydrofolate | cytosol | 1.5.1.20 | avr:B565_0439 | -
5-Formyltetrahydrofolate Cyclo-Ligase | ATP + 5-Formyltetrahydrofolate -> ADP + Phosphate + 5-10-Methenyltetrahydrofolate | cytosol | 6.3.3.2 | avr:B565_1408 | -
10-Formyltetrahydrofolate:L-methionyl-tRNA N-formyltransferase | L-Methionyl-tRNA + 10-Formyltetrahydrofolate <-> N-Formylmethionyl-tRNA + H+ + Tetrahydrofolate | cytosol | 2.1.2.9 | atw:C0099_14265 or haxi:HAALTHF_00280n or tmr:Tmar_0918 or avo:AMS64_22350 or para:BTO02_28405 or avo:AMS64_15065 or eat:EAT1b_2867 or srb:P148_SR1C001G0826 | -
5,6,7,8-Tetrahydrofolate:Nadp+ Oxidoreductase | Folate + 2 NADPH + 2 H+ <-> 2 NADP + Tetrahydrofolate | cytosol | 1.5.1.3 | nob:CW736_03190 or avo:AMS64_06065 or this:HZT40_08735 | -
5,6,7,8-tetrahydrofolate:NADP+ oxidoreductase | NADP + Tetrahydrofolate <-> NADPH + H+ + Dihydrofolate | cytosol | 1.5.1.3 | nob:CW736_03190 or avo:AMS64_06065 or avo:AMS64_21920 or this:HZT40_08735 | -
Dihydrofolate:NAD+ oxidoreductase | Dihydrofolate + NAD <-> NADH + H+ + Folate | cytosol | 1.5.1.3 | nob:CW736_03190 or avo:AMS64_06065 or this:HZT40_08735 | -
5,6,7,8-Tetrahydrofolate:NAD+ oxidoreductase | 2 NAD + Tetrahydrofolate <-> 2 NADH + 2 H+ + Folate | cytosol | 1.5.1.3 | nob:CW736_03190 or avo:AMS64_06065 or this:HZT40_08735 | -
Dihydrofolate:NADP+ oxidoreductase | NADP + Dihydrofolate <-> NADPH + H+ + Folate | cytosol | 1.5.1.3 | nob:CW736_03190 or avo:AMS64_06065 or this:HZT40_08735 | -
5,6,7,8-Tetrahydrofolate:NAD+ oxidoreductase | NADH + H+ + Dihydrofolate <-> NAD + Tetrahydrofolate | cytosol | 1.5.1.3 | nob:CW736_03190 or avo:AMS64_06065 or avo:AMS64_21920 or this:HZT40_08735 | -
Formate--Tetrahydrofolate Ligase | ATP + Formate + Tetrahydrofolate <-> ADP + Phosphate + 10-Formyltetrahydrofolate | cytosol | 6.3.4.3 | avo:AMS64_13375 | -

Genes: avr:B565_1810, avr:B565_2586, atw:C0099_14265, haxi:HAALTHF_00280n, tmr:Tmar_0918, avo:AMS64_22350, para:BTO02_28405, avo:AMS64_15065, eat:EAT1b_2867, srb:P148_SR1C001G0826, nob:CW736_03190, avo:AMS64_06065, this:HZT40_08735, avo:AMS64_21920, nio:NITINOP_1918, avr:B565_1477, avo:AMS64_11200, avr:B565_0439, avr:B565_1408, avo:AMS64_13375